AGORA2 Salmonella enterica subsp enterica serovar Enteritidis str CDC 2010K 0899: Drug metabolism
Organism: Salmonella enterica subsp enterica serovar Enteritidis str CDC 2010K 0899
11 reactions and 2 genes.

1. 5-aminosalicylic acid acetylation (AC5ASAc)
   5-Aminosalicylic Acid (Mesalamine) + Acetyl-CoA → N-Acetyl-5-Aminosalicylic Acid + CoA  (cytosol)
   Genes: 885385.3.2684_48.peg

2. Chloramphenicol Microbiota nitroreduction, periplasmatic (CAP_NRepp)
   Chloramphenicol [periplasm] + H+ [cytosol] + NADPH [cytosol] ⇌ H2O [cytosol] + NADP+ [cytosol] + Nitrosochloramphenicol [periplasm]

3. Cytochrome Cbb3 oxidase (Ubiquinol), periplasmatic (CCOuqpp)
   4 H+ [cytosol] + 0.5 O2 [cytosol] + Ubiquinol-8 [cytosol] → H2O [cytosol] + 4 H+ [periplasm] + Ubiquinone-8 [cytosol]

4. Clonazepam Microbiota nitroreduction, periplasmatic (CZP_NRepp)
   Clonazepam [periplasm] + 3 H+ [cytosol] + 3 NADPH [cytosol] ⇌ 7-Aminoclonazepam [periplasm] + 2 H2O [cytosol] + 3 NADP+ [cytosol]

5. Cytosine Deaminase (5-Fluorocytosine) (FCSND)
   5-Fluorocytosine + H2O + H+ → 5-Fluorouracil + Ammonium  (cytosol)
   Genes: 885385.3.1723.peg

6. H+/K+ Gastric/Non-Gastric P-ATPase And ABC ATPase, periplasmatic (HKtpp), EC 3.6.3.10, 3.6.3.12
   ATP [cytosol] + H2O [cytosol] + potassium [periplasm] → ADP [cytosol] + H+ [periplasm] + potassium [cytosol] + phosphate [cytosol]

7. 5-aminosalicylic acid acetylation (ISNZDAc)
   Acetyl-CoA + Isoniazid ⇌ N-Acetylisoniazid + CoA  (cytosol)
   Genes: 885385.3.2684_48.peg

8. Nitrazepam Microbiota nitroreduction, periplasmatic (NZP_NRepp)
   3 H+ [periplasm] + 3 NADPH [cytosol] + Nitrazepam, Benzalin, Neozepam [periplasm] ⇌ 7-Amino Nitrozepam [periplasm] + 2 H2O [periplasm] + 3 NADP+ [cytosol]

9. Selenate reductase (2-demethylmenaquinone), periplasmatic (SELRdmqpp)
   2-Demethylmenaquinol 8 [cytosol] + selenate [periplasm] → 2-Demethylmenaquinone 8 [cytosol] + H2O [periplasm] + selenite [periplasm]

10. Selenate reductase (Menaquinol), periplasmatic (SELRmqpp)
   Menaquinol 8 [cytosol] + selenate [periplasm] → H2O [periplasm] + Menaquinone 8 [cytosol] + selenite [periplasm]

11. NAD(P) transhydrogenase, periplasmatic (THD2pp), EC 1.6.1.1
   2 H+ [periplasm] + NADH [cytosol] + NADP+ [cytosol] → 2 H+ [cytosol] + NAD+ [cytosol] + NADPH [cytosol]

Genes: 885385.3.2684_48.peg, 885385.3.1723.peg